Model Exported from COBRA Toolbox (hongzhonglu/yeast_GEM_multi_omics_analysis): Glycerophospholipid metabolism (part 2 of 2)
Organism: Saccharomyces cerevisiae S288C
274 reactions and 21 genes.

reaction | equation | compartment | EC | gene rule | PMID
MLCL (1-16:1, 2-18:1, 4-16:1):PC (1-16:0, 2-16:1) acyltransferase, mitochondrial membrane | monolysocardiolipin (1-16:1, 2-18:1, 4-16:1) + phosphatidylcholine (1-16:0, 2-16:1) ⇌ cardiolipin (1-16:1, 2-18:1, 3-16:1, 4-16:1) + 1-acylglycerophosphocholine (16:0) | cytoplasm | - | TAZ1 [YPR140W] | -
MLCL (1-16:1, 2-18:1, 4-16:1):PC (1-16:1, 2-16:1) acyltransferase, mitochondrial membrane | monolysocardiolipin (1-16:1, 2-18:1, 4-16:1) + phosphatidylcholine (1-16:1, 2-16:1) ⇌ cardiolipin (1-16:1, 2-18:1, 3-16:1, 4-16:1) + 1-acylglycerophosphocholine (16:1) | cytoplasm | - | TAZ1 [YPR140W] | -
MLCL (1-16:1, 2-18:1, 4-16:1):PC (1-18:0, 2-16:1) acyltransferase, mitochondrial membrane | monolysocardiolipin (1-16:1, 2-18:1, 4-16:1) + phosphatidylcholine (1-18:0, 2-16:1) ⇌ cardiolipin (1-16:1, 2-18:1, 3-16:1, 4-16:1) + 1-acylglycerophosphocholine (18:0) | cytoplasm | - | TAZ1 [YPR140W] | -
MLCL (1-16:1, 2-18:1, 4-16:1):PC (1-18:1, 2-16:1) acyltransferase, mitochondrial membrane | monolysocardiolipin (1-16:1, 2-18:1, 4-16:1) + phosphatidylcholine (1-18:1, 2-16:1) ⇌ cardiolipin (1-16:1, 2-18:1, 3-16:1, 4-16:1) + 1-acylglycerophosphocholine (18:1) | cytoplasm | - | TAZ1 [YPR140W] | -
MLCL (2-18:1, 3-16:0, 4-16:1):PC (1-18:1, 2-18:1) acyltransferase, mitochondrial membrane | monolysocardiolipin (2-18:1, 3-16:0, 4-16:1) + phosphatidylcholine (1-18:1, 2-18:1) ⇌ 1-acylglycerophosphocholine (18:1) + cardiolipin (1-18:1, 2-18:1, 3-16:0, 4-16:1) | cytoplasm | - | TAZ1 [YPR140W] | -
MLCL (2-18:1, 3-16:1, 4-16:1):PC (1-18:1, 2-18:1) acyltransferase, mitochondrial membrane | monolysocardiolipin (2-18:1, 3-16:1, 4-16:1) + phosphatidylcholine (1-18:1, 2-18:1) ⇌ 1-acylglycerophosphocholine (18:1) + cardiolipin (1-18:1, 2-18:1, 3-16:1, 4-16:1) | cytoplasm | - | TAZ1 [YPR140W] | -
MLCL (2-18:1, 3-18:0, 4-16:1):PC (1-18:1, 2-16:1) acyltransferase, mitochondrial membrane | monolysocardiolipin (2-18:1, 3-18:0, 4-16:1) + phosphatidylcholine (1-18:1, 2-16:1) ⇌ cardiolipin (1-16:1, 2-18:1, 3-18:0, 4-16:1) + 1-acylglycerophosphocholine (18:1) | cytoplasm | - | TAZ1 [YPR140W] | -
MLCL (2-18:1, 3-18:0, 4-16:1):PC (1-16:0, 2-16:1) acyltransferase, mitochondrial membrane | monolysocardiolipin (2-18:1, 3-18:0, 4-16:1) + phosphatidylcholine (1-16:0, 2-16:1) ⇌ cardiolipin (1-16:1, 2-18:1, 3-18:0, 4-16:1) + 1-acylglycerophosphocholine (16:0) | cytoplasm | - | TAZ1 [YPR140W] | -
MLCL (2-18:1, 3-18:0, 4-16:1):PC (1-16:1, 2-16:1) acyltransferase, mitochondrial membrane | monolysocardiolipin (2-18:1, 3-18:0, 4-16:1) + phosphatidylcholine (1-16:1, 2-16:1) ⇌ cardiolipin (1-16:1, 2-18:1, 3-18:0, 4-16:1) + 1-acylglycerophosphocholine (16:1) | cytoplasm | - | TAZ1 [YPR140W] | -
MLCL (2-18:1, 3-18:0, 4-16:1):PC (1-18:0, 2-16:1) acyltransferase, mitochondrial membrane | monolysocardiolipin (2-18:1, 3-18:0, 4-16:1) + phosphatidylcholine (1-18:0, 2-16:1) ⇌ cardiolipin (1-16:1, 2-18:1, 3-18:0, 4-16:1) + 1-acylglycerophosphocholine (18:0) | cytoplasm | - | TAZ1 [YPR140W] | -
MLCL (2-18:1, 3-16:1, 4-16:1):PC (1-18:0, 2-18:1) acyltransferase, mitochondrial membrane | monolysocardiolipin (2-18:1, 3-16:1, 4-16:1) + phosphatidylcholine (1-18:0, 2-18:1) ⇌ 1-acylglycerophosphocholine (18:0) + cardiolipin (1-18:1, 2-18:1, 3-16:1, 4-16:1) | cytoplasm | - | TAZ1 [YPR140W] | -
MLCL (2-18:1, 3-18:0, 4-16:1):PC (1-18:0, 2-18:1) acyltransferase, mitochondrial membrane | monolysocardiolipin (2-18:1, 3-18:0, 4-16:1) + phosphatidylcholine (1-18:0, 2-18:1) ⇌ 1-acylglycerophosphocholine (18:0) + cardiolipin (1-18:1, 2-18:1, 3-18:0, 4-16:1) | cytoplasm | - | TAZ1 [YPR140W] | -
MLCL (2-18:1, 3-18:1, 4-16:1):PC (1-18:0, 2-16:1) acyltransferase, mitochondrial membrane | monolysocardiolipin (2-18:1, 3-18:1, 4-16:1) + phosphatidylcholine (1-18:0, 2-16:1) ⇌ cardiolipin (1-16:1, 2-18:1, 3-18:1, 4-16:1) + 1-acylglycerophosphocholine (18:0) | cytoplasm | - | TAZ1 [YPR140W] | -
MLCL (2-18:1, 3-18:1, 4-16:1):PC (1-16:0, 2-16:1) acyltransferase, mitochondrial membrane | monolysocardiolipin (2-18:1, 3-18:1, 4-16:1) + phosphatidylcholine (1-16:0, 2-16:1) ⇌ cardiolipin (1-16:1, 2-18:1, 3-18:1, 4-16:1) + 1-acylglycerophosphocholine (16:0) | cytoplasm | - | TAZ1 [YPR140W] | -
MLCL (2-18:1, 3-18:1, 4-16:1):PC (1-16:1, 2-16:1) acyltransferase, mitochondrial membrane | monolysocardiolipin (2-18:1, 3-18:1, 4-16:1) + phosphatidylcholine (1-16:1, 2-16:1) ⇌ cardiolipin (1-16:1, 2-18:1, 3-18:1, 4-16:1) + 1-acylglycerophosphocholine (16:1) | cytoplasm | - | TAZ1 [YPR140W] | -
MLCL (2-18:1, 3-18:1, 4-16:1):PC (1-18:1, 2-16:1) acyltransferase, mitochondrial membrane | monolysocardiolipin (2-18:1, 3-18:1, 4-16:1) + phosphatidylcholine (1-18:1, 2-16:1) ⇌ cardiolipin (1-16:1, 2-18:1, 3-18:1, 4-16:1) + 1-acylglycerophosphocholine (18:1) | cytoplasm | - | TAZ1 [YPR140W] | -
MLCL (1-16:1, 2-18:1, 4-16:1):PC (1-16:0, 2-18:1) acyltransferase, mitochondrial membrane | monolysocardiolipin (1-16:1, 2-18:1, 4-16:1) + phosphatidylcholine (1-16:0, 2-18:1) ⇌ cardiolipin (1-16:1, 2-18:1, 3-18:1, 4-16:1) + 1-acylglycerophosphocholine (16:0) | cytoplasm | - | TAZ1 [YPR140W] | -
MLCL (1-16:1, 2-18:1, 4-16:1):PC (1-16:1, 2-18:1) acyltransferase, mitochondrial membrane | monolysocardiolipin (1-16:1, 2-18:1, 4-16:1) + phosphatidylcholine (1-16:1, 2-18:1) ⇌ cardiolipin (1-16:1, 2-18:1, 3-18:1, 4-16:1) + 1-acylglycerophosphocholine (16:1) | cytoplasm | - | TAZ1 [YPR140W] | -
MLCL (1-16:1, 2-18:1, 4-16:1):PC (1-18:0, 2-18:1) acyltransferase, mitochondrial membrane | monolysocardiolipin (1-16:1, 2-18:1, 4-16:1) + phosphatidylcholine (1-18:0, 2-18:1) ⇌ cardiolipin (1-16:1, 2-18:1, 3-18:1, 4-16:1) + 1-acylglycerophosphocholine (18:0) | cytoplasm | - | TAZ1 [YPR140W] | -
MLCL (1-16:1, 2-18:1, 4-16:1):PC (1-18:1, 2-18:1) acyltransferase, mitochondrial membrane | monolysocardiolipin (1-16:1, 2-18:1, 4-16:1) + phosphatidylcholine (1-18:1, 2-18:1) ⇌ cardiolipin (1-16:1, 2-18:1, 3-18:1, 4-16:1) + 1-acylglycerophosphocholine (18:1) | cytoplasm | - | TAZ1 [YPR140W] | -
MLCL (2-18:1, 3-18:0, 4-16:1):PC (1-18:1, 2-18:1) acyltransferase, mitochondrial membrane | monolysocardiolipin (2-18:1, 3-18:0, 4-16:1) + phosphatidylcholine (1-18:1, 2-18:1) ⇌ 1-acylglycerophosphocholine (18:1) + cardiolipin (1-18:1, 2-18:1, 3-18:0, 4-16:1) | cytoplasm | - | TAZ1 [YPR140W] | -
MLCL (2-18:1, 3-18:1, 4-16:1):PC (1-18:1, 2-18:1) acyltransferase, mitochondrial membrane | monolysocardiolipin (2-18:1, 3-18:1, 4-16:1) + phosphatidylcholine (1-18:1, 2-18:1) ⇌ 1-acylglycerophosphocholine (18:1) + cardiolipin (1-18:1, 2-18:1, 3-18:1, 4-16:1) | cytoplasm | - | TAZ1 [YPR140W] | -
MLCL (2-18:1, 3-16:0, 4-18:1):PC (1-18:1, 2-18:1) acyltransferase, mitochondrial membrane | monolysocardiolipin (2-18:1, 3-16:0, 4-18:1) + phosphatidylcholine (1-18:1, 2-18:1) ⇌ 1-acylglycerophosphocholine (18:1) + cardiolipin (1-18:1, 2-18:1, 3-16:0, 4-18:1) | cytoplasm | - | TAZ1 [YPR140W] | -
MLCL (2-18:1, 3-16:1, 4-18:1):PC (1-18:1, 2-16:1) acyltransferase, mitochondrial membrane | monolysocardiolipin (2-18:1, 3-16:1, 4-18:1) + phosphatidylcholine (1-18:1, 2-16:1) ⇌ cardiolipin (1-16:1, 2-18:1, 3-16:1, 4-18:1) + 1-acylglycerophosphocholine (18:1) | cytoplasm | - | TAZ1 [YPR140W] | -
MLCL (2-18:1, 3-16:1, 4-18:1):PC (1-16:0, 2-16:1) acyltransferase, mitochondrial membrane | monolysocardiolipin (2-18:1, 3-16:1, 4-18:1) + phosphatidylcholine (1-16:0, 2-16:1) ⇌ cardiolipin (1-16:1, 2-18:1, 3-16:1, 4-18:1) + 1-acylglycerophosphocholine (16:0) | cytoplasm | - | TAZ1 [YPR140W] | -
MLCL (2-18:1, 3-16:1, 4-18:1):PC (1-16:1, 2-16:1) acyltransferase, mitochondrial membrane | monolysocardiolipin (2-18:1, 3-16:1, 4-18:1) + phosphatidylcholine (1-16:1, 2-16:1) ⇌ cardiolipin (1-16:1, 2-18:1, 3-16:1, 4-18:1) + 1-acylglycerophosphocholine (16:1) | cytoplasm | - | TAZ1 [YPR140W] | -
MLCL (2-18:1, 3-16:1, 4-18:1):PC (1-18:0, 2-16:1) acyltransferase, mitochondrial membrane | monolysocardiolipin (2-18:1, 3-16:1, 4-18:1) + phosphatidylcholine (1-18:0, 2-16:1) ⇌ cardiolipin (1-16:1, 2-18:1, 3-16:1, 4-18:1) + 1-acylglycerophosphocholine (18:0) | cytoplasm | - | TAZ1 [YPR140W] | -
MLCL (1-16:1, 2-18:1, 4-18:1):PC (1-16:0, 2-16:1) acyltransferase, mitochondrial membrane | monolysocardiolipin (1-16:1, 2-18:1, 4-18:1) + phosphatidylcholine (1-16:0, 2-16:1) ⇌ cardiolipin (1-16:1, 2-18:1, 3-16:1, 4-18:1) + 1-acylglycerophosphocholine (16:0) | cytoplasm | - | TAZ1 [YPR140W] | -
MLCL (1-16:1, 2-18:1, 4-18:1):PC (1-16:1, 2-16:1) acyltransferase, mitochondrial membrane | monolysocardiolipin (1-16:1, 2-18:1, 4-18:1) + phosphatidylcholine (1-16:1, 2-16:1) ⇌ cardiolipin (1-16:1, 2-18:1, 3-16:1, 4-18:1) + 1-acylglycerophosphocholine (16:1) | cytoplasm | - | TAZ1 [YPR140W] | -
MLCL (1-16:1, 2-18:1, 4-18:1):PC (1-18:0, 2-16:1) acyltransferase, mitochondrial membrane | monolysocardiolipin (1-16:1, 2-18:1, 4-18:1) + phosphatidylcholine (1-18:0, 2-16:1) ⇌ cardiolipin (1-16:1, 2-18:1, 3-16:1, 4-18:1) + 1-acylglycerophosphocholine (18:0) | cytoplasm | - | TAZ1 [YPR140W] | -
MLCL (1-16:1, 2-18:1, 4-18:1):PC (1-18:1, 2-16:1) acyltransferase, mitochondrial membrane | monolysocardiolipin (1-16:1, 2-18:1, 4-18:1) + phosphatidylcholine (1-18:1, 2-16:1) ⇌ cardiolipin (1-16:1, 2-18:1, 3-16:1, 4-18:1) + 1-acylglycerophosphocholine (18:1) | cytoplasm | - | TAZ1 [YPR140W] | -
MLCL (2-18:1, 3-16:1, 4-18:1):PC (1-18:1, 2-18:1) acyltransferase, mitochondrial membrane | monolysocardiolipin (2-18:1, 3-16:1, 4-18:1) + phosphatidylcholine (1-18:1, 2-18:1) ⇌ 1-acylglycerophosphocholine (18:1) + cardiolipin (1-18:1, 2-18:1, 3-16:1, 4-18:1) | cytoplasm | - | TAZ1 [YPR140W] | -
MLCL (1-16:0, 2-16:1, 4-16:1):PC (1-18:1, 2-16:1) acyltransferase, mitochondrial membrane | monolysocardiolipin (1-16:0, 2-16:1, 4-16:1) + phosphatidylcholine (1-18:1, 2-16:1) ⇌ cardiolipin (1-16:0, 2-16:1, 3-16:1, 4-16:1) + 1-acylglycerophosphocholine (18:1) | cytoplasm | - | TAZ1 [YPR140W] | -
MLCL (1-16:0, 2-16:1, 4-16:1):PC (1-16:0, 2-16:1) acyltransferase, mitochondrial membrane | monolysocardiolipin (1-16:0, 2-16:1, 4-16:1) + phosphatidylcholine (1-16:0, 2-16:1) ⇌ cardiolipin (1-16:0, 2-16:1, 3-16:1, 4-16:1) + 1-acylglycerophosphocholine (16:0) | cytoplasm | - | TAZ1 [YPR140W] | -
MLCL (1-16:0, 2-16:1, 4-16:1):PC (1-16:1, 2-16:1) acyltransferase, mitochondrial membrane | monolysocardiolipin (1-16:0, 2-16:1, 4-16:1) + phosphatidylcholine (1-16:1, 2-16:1) ⇌ cardiolipin (1-16:0, 2-16:1, 3-16:1, 4-16:1) + 1-acylglycerophosphocholine (16:1) | cytoplasm | - | TAZ1 [YPR140W] | -
MLCL (1-16:0, 2-16:1, 4-16:1):PC (1-18:0, 2-16:1) acyltransferase, mitochondrial membrane | monolysocardiolipin (1-16:0, 2-16:1, 4-16:1) + phosphatidylcholine (1-18:0, 2-16:1) ⇌ cardiolipin (1-16:0, 2-16:1, 3-16:1, 4-16:1) + 1-acylglycerophosphocholine (18:0) | cytoplasm | - | TAZ1 [YPR140W] | -
MLCL (2-18:1, 3-18:1, 4-16:1):PC (1-18:0, 2-18:1) acyltransferase, mitochondrial membrane | monolysocardiolipin (2-18:1, 3-18:1, 4-16:1) + phosphatidylcholine (1-18:0, 2-18:1) ⇌ 1-acylglycerophosphocholine (18:0) + cardiolipin (1-18:1, 2-18:1, 3-18:1, 4-16:1) | cytoplasm | - | TAZ1 [YPR140W] | -
MLCL (2-18:1, 3-16:0, 4-18:1):PC (1-18:0, 2-18:1) acyltransferase, mitochondrial membrane | monolysocardiolipin (2-18:1, 3-16:0, 4-18:1) + phosphatidylcholine (1-18:0, 2-18:1) ⇌ 1-acylglycerophosphocholine (18:0) + cardiolipin (1-18:1, 2-18:1, 3-16:0, 4-18:1) | cytoplasm | - | TAZ1 [YPR140W] | -
MLCL (2-18:1, 3-16:1, 4-18:1):PC (1-18:0, 2-18:1) acyltransferase, mitochondrial membrane | monolysocardiolipin (2-18:1, 3-16:1, 4-18:1) + phosphatidylcholine (1-18:0, 2-18:1) ⇌ 1-acylglycerophosphocholine (18:0) + cardiolipin (1-18:1, 2-18:1, 3-16:1, 4-18:1) | cytoplasm | - | TAZ1 [YPR140W] | -
MLCL (1-16:0, 2-16:1, 4-16:1):PC (1-18:0, 2-18:1) acyltransferase, mitochondrial membrane | monolysocardiolipin (1-16:0, 2-16:1, 4-16:1) + phosphatidylcholine (1-18:0, 2-18:1) ⇌ cardiolipin (1-16:0, 2-16:1, 3-18:1, 4-16:1) + 1-acylglycerophosphocholine (18:0) | cytoplasm | - | TAZ1 [YPR140W] | -
MLCL (1-16:0, 2-16:1, 4-16:1):PC (1-16:0, 2-18:1) acyltransferase, mitochondrial membrane | monolysocardiolipin (1-16:0, 2-16:1, 4-16:1) + phosphatidylcholine (1-16:0, 2-18:1) ⇌ cardiolipin (1-16:0, 2-16:1, 3-18:1, 4-16:1) + 1-acylglycerophosphocholine (16:0) | cytoplasm | - | TAZ1 [YPR140W] | -
MLCL (1-16:0, 2-16:1, 4-16:1):PC (1-16:1, 2-18:1) acyltransferase, mitochondrial membrane | monolysocardiolipin (1-16:0, 2-16:1, 4-16:1) + phosphatidylcholine (1-16:1, 2-18:1) ⇌ cardiolipin (1-16:0, 2-16:1, 3-18:1, 4-16:1) + 1-acylglycerophosphocholine (16:1) | cytoplasm | - | TAZ1 [YPR140W] | -
MLCL (1-16:0, 2-16:1, 4-16:1):PC (1-18:1, 2-18:1) acyltransferase, mitochondrial membrane | monolysocardiolipin (1-16:0, 2-16:1, 4-16:1) + phosphatidylcholine (1-18:1, 2-18:1) ⇌ cardiolipin (1-16:0, 2-16:1, 3-18:1, 4-16:1) + 1-acylglycerophosphocholine (18:1) | cytoplasm | - | TAZ1 [YPR140W] | -
MLCL (1-16:0, 2-16:1, 4-18:1):PC (1-18:1, 2-16:1) acyltransferase, mitochondrial membrane | monolysocardiolipin (1-16:0, 2-16:1, 4-18:1) + phosphatidylcholine (1-18:1, 2-16:1) ⇌ cardiolipin (1-16:0, 2-16:1, 3-16:1, 4-18:1) + 1-acylglycerophosphocholine (18:1) | cytoplasm | - | TAZ1 [YPR140W] | -
MLCL (1-16:0, 2-16:1, 4-18:1):PC (1-16:0, 2-16:1) acyltransferase, mitochondrial membrane | monolysocardiolipin (1-16:0, 2-16:1, 4-18:1) + phosphatidylcholine (1-16:0, 2-16:1) ⇌ cardiolipin (1-16:0, 2-16:1, 3-16:1, 4-18:1) + 1-acylglycerophosphocholine (16:0) | cytoplasm | - | TAZ1 [YPR140W] | -
MLCL (1-16:0, 2-16:1, 4-18:1):PC (1-16:1, 2-16:1) acyltransferase, mitochondrial membrane | monolysocardiolipin (1-16:0, 2-16:1, 4-18:1) + phosphatidylcholine (1-16:1, 2-16:1) ⇌ cardiolipin (1-16:0, 2-16:1, 3-16:1, 4-18:1) + 1-acylglycerophosphocholine (16:1) | cytoplasm | - | TAZ1 [YPR140W] | -
MLCL (1-16:0, 2-16:1, 4-18:1):PC (1-18:0, 2-16:1) acyltransferase, mitochondrial membrane | monolysocardiolipin (1-16:0, 2-16:1, 4-18:1) + phosphatidylcholine (1-18:0, 2-16:1) ⇌ cardiolipin (1-16:0, 2-16:1, 3-16:1, 4-18:1) + 1-acylglycerophosphocholine (18:0) | cytoplasm | - | TAZ1 [YPR140W] | -
MLCL (1-16:0, 2-16:1, 4-18:1):PC (1-18:0, 2-18:1) acyltransferase, mitochondrial membrane | monolysocardiolipin (1-16:0, 2-16:1, 4-18:1) + phosphatidylcholine (1-18:0, 2-18:1) ⇌ 1-acylglycerophosphocholine (18:0) + cardiolipin (1-16:0, 2-16:1, 3-18:1, 4-18:1) | cytoplasm | - | TAZ1 [YPR140W] | -
MLCL (1-16:1, 2-16:1, 4-18:1):PC (1-18:0, 2-18:1) acyltransferase, mitochondrial membrane | monolysocardiolipin (1-16:1, 2-16:1, 4-18:1) + phosphatidylcholine (1-18:0, 2-18:1) ⇌ 1-acylglycerophosphocholine (18:0) + cardiolipin (1-16:1, 2-16:1, 3-18:1, 4-18:1) | cytoplasm | - | TAZ1 [YPR140W] | -
MLCL (1-18:0, 2-16:1, 4-16:1):PC (1-18:0, 2-16:1) acyltransferase, mitochondrial membrane | monolysocardiolipin (1-18:0, 2-16:1, 4-16:1) + phosphatidylcholine (1-18:0, 2-16:1) ⇌ cardiolipin (1-18:0, 2-16:1, 3-16:1, 4-16:1) + 1-acylglycerophosphocholine (18:0) | cytoplasm | - | TAZ1 [YPR140W] | -
MLCL (1-18:0, 2-16:1, 4-16:1):PC (1-16:0, 2-16:1) acyltransferase, mitochondrial membrane | monolysocardiolipin (1-18:0, 2-16:1, 4-16:1) + phosphatidylcholine (1-16:0, 2-16:1) ⇌ cardiolipin (1-18:0, 2-16:1, 3-16:1, 4-16:1) + 1-acylglycerophosphocholine (16:0) | cytoplasm | - | TAZ1 [YPR140W] | -
MLCL (1-18:0, 2-16:1, 4-16:1):PC (1-16:1, 2-16:1) acyltransferase, mitochondrial membrane | monolysocardiolipin (1-18:0, 2-16:1, 4-16:1) + phosphatidylcholine (1-16:1, 2-16:1) ⇌ cardiolipin (1-18:0, 2-16:1, 3-16:1, 4-16:1) + 1-acylglycerophosphocholine (16:1) | cytoplasm | - | TAZ1 [YPR140W] | -
MLCL (1-18:0, 2-16:1, 4-16:1):PC (1-18:1, 2-16:1) acyltransferase, mitochondrial membrane | monolysocardiolipin (1-18:0, 2-16:1, 4-16:1) + phosphatidylcholine (1-18:1, 2-16:1) ⇌ cardiolipin (1-18:0, 2-16:1, 3-16:1, 4-16:1) + 1-acylglycerophosphocholine (18:1) | cytoplasm | - | TAZ1 [YPR140W] | -
MLCL (1-16:0, 2-16:1, 4-18:1):PC (1-18:1, 2-18:1) acyltransferase, mitochondrial membrane | monolysocardiolipin (1-16:0, 2-16:1, 4-18:1) + phosphatidylcholine (1-18:1, 2-18:1) ⇌ 1-acylglycerophosphocholine (18:1) + cardiolipin (1-16:0, 2-16:1, 3-18:1, 4-18:1) | cytoplasm | - | TAZ1 [YPR140W] | -
MLCL (1-16:1, 2-16:1, 4-18:1):PC (1-18:1, 2-18:1) acyltransferase, mitochondrial membrane | monolysocardiolipin (1-16:1, 2-16:1, 4-18:1) + phosphatidylcholine (1-18:1, 2-18:1) ⇌ 1-acylglycerophosphocholine (18:1) + cardiolipin (1-16:1, 2-16:1, 3-18:1, 4-18:1) | cytoplasm | - | TAZ1 [YPR140W] | -
MLCL (1-18:0, 2-16:1, 4-16:1):PC (1-18:1, 2-18:1) acyltransferase, mitochondrial membrane | monolysocardiolipin (1-18:0, 2-16:1, 4-16:1) + phosphatidylcholine (1-18:1, 2-18:1) ⇌ cardiolipin (1-18:0, 2-16:1, 3-18:1, 4-16:1) + 1-acylglycerophosphocholine (18:1) | cytoplasm | - | TAZ1 [YPR140W] | -
MLCL (1-18:0, 2-16:1, 4-16:1):PC (1-16:0, 2-18:1) acyltransferase, mitochondrial membrane | monolysocardiolipin (1-18:0, 2-16:1, 4-16:1) + phosphatidylcholine (1-16:0, 2-18:1) ⇌ cardiolipin (1-18:0, 2-16:1, 3-18:1, 4-16:1) + 1-acylglycerophosphocholine (16:0) | cytoplasm | - | TAZ1 [YPR140W] | -
MLCL (1-18:0, 2-16:1, 4-16:1):PC (1-16:1, 2-18:1) acyltransferase, mitochondrial membrane | monolysocardiolipin (1-18:0, 2-16:1, 4-16:1) + phosphatidylcholine (1-16:1, 2-18:1) ⇌ cardiolipin (1-18:0, 2-16:1, 3-18:1, 4-16:1) + 1-acylglycerophosphocholine (16:1) | cytoplasm | - | TAZ1 [YPR140W] | -
MLCL (1-18:0, 2-16:1, 4-16:1):PC (1-18:0, 2-18:1) acyltransferase, mitochondrial membrane | monolysocardiolipin (1-18:0, 2-16:1, 4-16:1) + phosphatidylcholine (1-18:0, 2-18:1) ⇌ cardiolipin (1-18:0, 2-16:1, 3-18:1, 4-16:1) + 1-acylglycerophosphocholine (18:0) | cytoplasm | - | TAZ1 [YPR140W] | -
MLCL (1-18:0, 2-16:1, 4-18:1):PC (1-18:0, 2-16:1) acyltransferase, mitochondrial membrane | monolysocardiolipin (1-18:0, 2-16:1, 4-18:1) + phosphatidylcholine (1-18:0, 2-16:1) ⇌ cardiolipin (1-18:0, 2-16:1, 3-16:1, 4-18:1) + 1-acylglycerophosphocholine (18:0) | cytoplasm | - | TAZ1 [YPR140W] | -
MLCL (1-18:0, 2-16:1, 4-18:1):PC (1-16:0, 2-16:1) acyltransferase, mitochondrial membrane | monolysocardiolipin (1-18:0, 2-16:1, 4-18:1) + phosphatidylcholine (1-16:0, 2-16:1) ⇌ cardiolipin (1-18:0, 2-16:1, 3-16:1, 4-18:1) + 1-acylglycerophosphocholine (16:0) | cytoplasm | - | TAZ1 [YPR140W] | -
MLCL (1-18:0, 2-16:1, 4-18:1):PC (1-16:1, 2-16:1) acyltransferase, mitochondrial membrane | monolysocardiolipin (1-18:0, 2-16:1, 4-18:1) + phosphatidylcholine (1-16:1, 2-16:1) ⇌ cardiolipin (1-18:0, 2-16:1, 3-16:1, 4-18:1) + 1-acylglycerophosphocholine (16:1) | cytoplasm | - | TAZ1 [YPR140W] | -
MLCL (1-18:0, 2-16:1, 4-18:1):PC (1-18:1, 2-16:1) acyltransferase, mitochondrial membrane | monolysocardiolipin (1-18:0, 2-16:1, 4-18:1) + phosphatidylcholine (1-18:1, 2-16:1) ⇌ cardiolipin (1-18:0, 2-16:1, 3-16:1, 4-18:1) + 1-acylglycerophosphocholine (18:1) | cytoplasm | - | TAZ1 [YPR140W] | -
MLCL (1-18:0, 2-16:1, 4-18:1):PC (1-18:1, 2-18:1) acyltransferase, mitochondrial membrane | monolysocardiolipin (1-18:0, 2-16:1, 4-18:1) + phosphatidylcholine (1-18:1, 2-18:1) ⇌ 1-acylglycerophosphocholine (18:1) + cardiolipin (1-18:0, 2-16:1, 3-18:1, 4-18:1) | cytoplasm | - | TAZ1 [YPR140W] | -
MLCL (1-18:1, 2-16:1, 4-18:1):PC (1-18:1, 2-18:1) acyltransferase, mitochondrial membrane | monolysocardiolipin (1-18:1, 2-16:1, 4-18:1) + phosphatidylcholine (1-18:1, 2-18:1) ⇌ 1-acylglycerophosphocholine (18:1) + cardiolipin (1-18:1, 2-16:1, 3-18:1, 4-18:1) | cytoplasm | - | TAZ1 [YPR140W] | -
MLCL (1-16:0, 2-18:1, 4-16:1):PC (1-18:1, 2-16:1) acyltransferase, mitochondrial membrane | monolysocardiolipin (1-16:0, 2-18:1, 4-16:1) + phosphatidylcholine (1-18:1, 2-16:1) ⇌ cardiolipin (1-16:0, 2-18:1, 3-16:1, 4-16:1) + 1-acylglycerophosphocholine (18:1) | cytoplasm | - | TAZ1 [YPR140W] | -
MLCL (1-16:0, 2-18:1, 4-16:1):PC (1-16:0, 2-16:1) acyltransferase, mitochondrial membrane | monolysocardiolipin (1-16:0, 2-18:1, 4-16:1) + phosphatidylcholine (1-16:0, 2-16:1) ⇌ cardiolipin (1-16:0, 2-18:1, 3-16:1, 4-16:1) + 1-acylglycerophosphocholine (16:0) | cytoplasm | - | TAZ1 [YPR140W] | -
MLCL (1-16:0, 2-18:1, 4-16:1):PC (1-16:1, 2-16:1) acyltransferase, mitochondrial membrane | monolysocardiolipin (1-16:0, 2-18:1, 4-16:1) + phosphatidylcholine (1-16:1, 2-16:1) ⇌ cardiolipin (1-16:0, 2-18:1, 3-16:1, 4-16:1) + 1-acylglycerophosphocholine (16:1) | cytoplasm | - | TAZ1 [YPR140W] | -
MLCL (1-16:0, 2-18:1, 4-16:1):PC (1-18:0, 2-16:1) acyltransferase, mitochondrial membrane | monolysocardiolipin (1-16:0, 2-18:1, 4-16:1) + phosphatidylcholine (1-18:0, 2-16:1) ⇌ cardiolipin (1-16:0, 2-18:1, 3-16:1, 4-16:1) + 1-acylglycerophosphocholine (18:0) | cytoplasm | - | TAZ1 [YPR140W] | -
MLCL (1-18:0, 2-16:1, 4-18:1):PC (1-18:0, 2-18:1) acyltransferase, mitochondrial membrane | monolysocardiolipin (1-18:0, 2-16:1, 4-18:1) + phosphatidylcholine (1-18:0, 2-18:1) ⇌ 1-acylglycerophosphocholine (18:0) + cardiolipin (1-18:0, 2-16:1, 3-18:1, 4-18:1) | cytoplasm | - | TAZ1 [YPR140W] | -
MLCL (1-18:1, 2-16:1, 4-18:1):PC (1-18:0, 2-18:1) acyltransferase, mitochondrial membrane | monolysocardiolipin (1-18:1, 2-16:1, 4-18:1) + phosphatidylcholine (1-18:0, 2-18:1) ⇌ 1-acylglycerophosphocholine (18:0) + cardiolipin (1-18:1, 2-16:1, 3-18:1, 4-18:1) | cytoplasm | - | TAZ1 [YPR140W] | -
MLCL (1-16:0, 2-18:1, 4-16:1):PC (1-18:0, 2-18:1) acyltransferase, mitochondrial membrane | monolysocardiolipin (1-16:0, 2-18:1, 4-16:1) + phosphatidylcholine (1-18:0, 2-18:1) ⇌ cardiolipin (1-16:0, 2-18:1, 3-18:1, 4-16:1) + 1-acylglycerophosphocholine (18:0) | cytoplasm | - | TAZ1 [YPR140W] | -
MLCL (1-16:0, 2-18:1, 4-16:1):PC (1-16:0, 2-18:1) acyltransferase, mitochondrial membrane | monolysocardiolipin (1-16:0, 2-18:1, 4-16:1) + phosphatidylcholine (1-16:0, 2-18:1) ⇌ cardiolipin (1-16:0, 2-18:1, 3-18:1, 4-16:1) + 1-acylglycerophosphocholine (16:0) | cytoplasm | - | TAZ1 [YPR140W] | -
MLCL (1-16:0, 2-18:1, 4-16:1):PC (1-16:1, 2-18:1) acyltransferase, mitochondrial membrane | monolysocardiolipin (1-16:0, 2-18:1, 4-16:1) + phosphatidylcholine (1-16:1, 2-18:1) ⇌ cardiolipin (1-16:0, 2-18:1, 3-18:1, 4-16:1) + 1-acylglycerophosphocholine (16:1) | cytoplasm | - | TAZ1 [YPR140W] | -
MLCL (1-16:0, 2-18:1, 4-16:1):PC (1-18:1, 2-18:1) acyltransferase, mitochondrial membrane | monolysocardiolipin (1-16:0, 2-18:1, 4-16:1) + phosphatidylcholine (1-18:1, 2-18:1) ⇌ cardiolipin (1-16:0, 2-18:1, 3-18:1, 4-16:1) + 1-acylglycerophosphocholine (18:1) | cytoplasm | - | TAZ1 [YPR140W] | -
MLCL (1-16:0, 2-18:1, 4-18:1):PC (1-18:1, 2-16:1) acyltransferase, mitochondrial membrane | monolysocardiolipin (1-16:0, 2-18:1, 4-18:1) + phosphatidylcholine (1-18:1, 2-16:1) ⇌ cardiolipin (1-16:0, 2-18:1, 3-16:1, 4-18:1) + 1-acylglycerophosphocholine (18:1) | cytoplasm | - | TAZ1 [YPR140W] | -
MLCL (1-16:0, 2-18:1, 4-18:1):PC (1-16:0, 2-16:1) acyltransferase, mitochondrial membrane | monolysocardiolipin (1-16:0, 2-18:1, 4-18:1) + phosphatidylcholine (1-16:0, 2-16:1) ⇌ cardiolipin (1-16:0, 2-18:1, 3-16:1, 4-18:1) + 1-acylglycerophosphocholine (16:0) | cytoplasm | - | TAZ1 [YPR140W] | -
MLCL (1-16:0, 2-18:1, 4-18:1):PC (1-16:1, 2-16:1) acyltransferase, mitochondrial membrane | monolysocardiolipin (1-16:0, 2-18:1, 4-18:1) + phosphatidylcholine (1-16:1, 2-16:1) ⇌ cardiolipin (1-16:0, 2-18:1, 3-16:1, 4-18:1) + 1-acylglycerophosphocholine (16:1) | cytoplasm | - | TAZ1 [YPR140W] | -
MLCL (1-16:0, 2-18:1, 4-18:1):PC (1-18:0, 2-16:1) acyltransferase, mitochondrial membrane | monolysocardiolipin (1-16:0, 2-18:1, 4-18:1) + phosphatidylcholine (1-18:0, 2-16:1) ⇌ cardiolipin (1-16:0, 2-18:1, 3-16:1, 4-18:1) + 1-acylglycerophosphocholine (18:0) | cytoplasm | - | TAZ1 [YPR140W] | -
MLCL (1-16:0, 2-18:1, 4-18:1):PC (1-18:0, 2-18:1) acyltransferase, mitochondrial membrane | monolysocardiolipin (1-16:0, 2-18:1, 4-18:1) + phosphatidylcholine (1-18:0, 2-18:1) ⇌ 1-acylglycerophosphocholine (18:0) + cardiolipin (1-16:0, 2-18:1, 3-18:1, 4-18:1) | cytoplasm | - | TAZ1 [YPR140W] | -
MLCL (1-16:1, 2-18:1, 4-18:1):PC (1-18:0, 2-18:1) acyltransferase, mitochondrial membrane | monolysocardiolipin (1-16:1, 2-18:1, 4-18:1) + phosphatidylcholine (1-18:0, 2-18:1) ⇌ 1-acylglycerophosphocholine (18:0) + cardiolipin (1-16:1, 2-18:1, 3-18:1, 4-18:1) | cytoplasm | - | TAZ1 [YPR140W] | -
lysoPC acyltransferase (1-18:0, 2-16:1), mitochondrial membrane | 1-acylglycerophosphocholine (18:0) + palmitoleoyl-CoA(4-) → phosphatidylcholine (1-18:0, 2-16:1) + CoA | cytoplasm | - | - | -
lysoPC acyltransferase (1-18:0, 2-18:1), mitochondrial membrane | 1-acylglycerophosphocholine (18:0) + oleoyl-CoA → phosphatidylcholine (1-18:0, 2-18:1) + CoA | cytoplasm | - | - | -
MLCL (1-16:1, 2-18:1, 4-18:1):PC (1-16:0, 2-18:1) acyltransferase, mitochondrial membrane | monolysocardiolipin (1-16:1, 2-18:1, 4-18:1) + phosphatidylcholine (1-16:0, 2-18:1) ⇌ 1-acylglycerophosphocholine (16:0) + cardiolipin (1-16:1, 2-18:1, 3-18:1, 4-18:1) | cytoplasm | - | TAZ1 [YPR140W] | -
MLCL (2-18:1, 3-16:0, 4-16:1):PC (1-16:0, 2-18:1) acyltransferase, mitochondrial membrane | monolysocardiolipin (2-18:1, 3-16:0, 4-16:1) + phosphatidylcholine (1-16:0, 2-18:1) ⇌ 1-acylglycerophosphocholine (16:0) + cardiolipin (1-18:1, 2-18:1, 3-16:0, 4-16:1) | cytoplasm | - | TAZ1 [YPR140W] | -
MLCL (2-18:1, 3-16:1, 4-16:1):PC (1-16:0, 2-18:1) acyltransferase, mitochondrial membrane | monolysocardiolipin (2-18:1, 3-16:1, 4-16:1) + phosphatidylcholine (1-16:0, 2-18:1) ⇌ 1-acylglycerophosphocholine (16:0) + cardiolipin (1-18:1, 2-18:1, 3-16:1, 4-16:1) | cytoplasm | - | TAZ1 [YPR140W] | -
MLCL (2-18:1, 3-18:0, 4-16:1):PC (1-16:0, 2-18:1) acyltransferase, mitochondrial membrane | monolysocardiolipin (2-18:1, 3-18:0, 4-16:1) + phosphatidylcholine (1-16:0, 2-18:1) ⇌ 1-acylglycerophosphocholine (16:0) + cardiolipin (1-18:1, 2-18:1, 3-18:0, 4-16:1) | cytoplasm | - | TAZ1 [YPR140W] | -
MLCL (2-18:1, 3-18:1, 4-16:1):PC (1-16:0, 2-18:1) acyltransferase, mitochondrial membrane | monolysocardiolipin (2-18:1, 3-18:1, 4-16:1) + phosphatidylcholine (1-16:0, 2-18:1) ⇌ 1-acylglycerophosphocholine (16:0) + cardiolipin (1-18:1, 2-18:1, 3-18:1, 4-16:1) | cytoplasm | - | TAZ1 [YPR140W] | -
MLCL (2-18:1, 3-16:0, 4-18:1):PC (1-16:0, 2-18:1) acyltransferase, mitochondrial membrane | monolysocardiolipin (2-18:1, 3-16:0, 4-18:1) + phosphatidylcholine (1-16:0, 2-18:1) ⇌ 1-acylglycerophosphocholine (16:0) + cardiolipin (1-18:1, 2-18:1, 3-16:0, 4-18:1) | cytoplasm | - | TAZ1 [YPR140W] | -
MLCL (2-18:1, 3-16:1, 4-18:1):PC (1-16:0, 2-18:1) acyltransferase, mitochondrial membrane | monolysocardiolipin (2-18:1, 3-16:1, 4-18:1) + phosphatidylcholine (1-16:0, 2-18:1) ⇌ 1-acylglycerophosphocholine (16:0) + cardiolipin (1-18:1, 2-18:1, 3-16:1, 4-18:1) | cytoplasm | - | TAZ1 [YPR140W] | -
MLCL (1-16:0, 2-16:1, 4-18:1):PC (1-16:0, 2-18:1) acyltransferase, mitochondrial membrane | monolysocardiolipin (1-16:0, 2-16:1, 4-18:1) + phosphatidylcholine (1-16:0, 2-18:1) ⇌ 1-acylglycerophosphocholine (16:0) + cardiolipin (1-16:0, 2-16:1, 3-18:1, 4-18:1) | cytoplasm | - | TAZ1 [YPR140W] | -
MLCL (1-16:1, 2-16:1, 4-18:1):PC (1-16:0, 2-18:1) acyltransferase, mitochondrial membrane | monolysocardiolipin (1-16:1, 2-16:1, 4-18:1) + phosphatidylcholine (1-16:0, 2-18:1) ⇌ 1-acylglycerophosphocholine (16:0) + cardiolipin (1-16:1, 2-16:1, 3-18:1, 4-18:1) | cytoplasm | - | TAZ1 [YPR140W] | -
MLCL (1-18:0, 2-16:1, 4-18:1):PC (1-16:0, 2-18:1) acyltransferase, mitochondrial membrane | monolysocardiolipin (1-18:0, 2-16:1, 4-18:1) + phosphatidylcholine (1-16:0, 2-18:1) ⇌ 1-acylglycerophosphocholine (16:0) + cardiolipin (1-18:0, 2-16:1, 3-18:1, 4-18:1) | cytoplasm | - | TAZ1 [YPR140W] | -
MLCL (1-18:1, 2-16:1, 4-18:1):PC (1-16:0, 2-18:1) acyltransferase, mitochondrial membrane | monolysocardiolipin (1-18:1, 2-16:1, 4-18:1) + phosphatidylcholine (1-16:0, 2-18:1) ⇌ 1-acylglycerophosphocholine (16:0) + cardiolipin (1-18:1, 2-16:1, 3-18:1, 4-18:1) | cytoplasm | - | TAZ1 [YPR140W] | -
MLCL (1-16:0, 2-18:1, 4-18:1):PC (1-16:0, 2-18:1) acyltransferase, mitochondrial membrane | monolysocardiolipin (1-16:0, 2-18:1, 4-18:1) + phosphatidylcholine (1-16:0, 2-18:1) ⇌ 1-acylglycerophosphocholine (16:0) + cardiolipin (1-16:0, 2-18:1, 3-18:1, 4-18:1) | cytoplasm | - | TAZ1 [YPR140W] | -
lysoPC acyltransferase (1-16:0, 2-16:1), mitochondrial membrane | 1-acylglycerophosphocholine (16:0) + palmitoleoyl-CoA(4-) → phosphatidylcholine (1-16:0, 2-16:1) + CoA | cytoplasm | - | - | -
lysoPC acyltransferase (1-16:0, 2-18:1), mitochondrial membrane | 1-acylglycerophosphocholine (16:0) + oleoyl-CoA → phosphatidylcholine (1-16:0, 2-18:1) + CoA | cytoplasm | - | - | -
MLCL (1-16:0, 2-18:1, 4-18:1):PC (1-16:1, 2-18:1) acyltransferase, mitochondrial membrane | monolysocardiolipin (1-16:0, 2-18:1, 4-18:1) + phosphatidylcholine (1-16:1, 2-18:1) ⇌ 1-acylglycerophosphocholine (16:1) + cardiolipin (1-16:0, 2-18:1, 3-18:1, 4-18:1) | cytoplasm | - | TAZ1 [YPR140W] | -
MLCL (2-18:1, 3-16:0, 4-16:1):PC (1-16:1, 2-18:1) acyltransferase, mitochondrial membrane | monolysocardiolipin (2-18:1, 3-16:0, 4-16:1) + phosphatidylcholine (1-16:1, 2-18:1) ⇌ 1-acylglycerophosphocholine (16:1) + cardiolipin (1-18:1, 2-18:1, 3-16:0, 4-16:1) | cytoplasm | - | TAZ1 [YPR140W] | -
MLCL (2-18:1, 3-16:1, 4-16:1):PC (1-16:1, 2-18:1) acyltransferase, mitochondrial membrane | monolysocardiolipin (2-18:1, 3-16:1, 4-16:1) + phosphatidylcholine (1-16:1, 2-18:1) ⇌ 1-acylglycerophosphocholine (16:1) + cardiolipin (1-18:1, 2-18:1, 3-16:1, 4-16:1) | cytoplasm | - | TAZ1 [YPR140W] | -
MLCL (2-18:1, 3-18:0, 4-16:1):PC (1-16:1, 2-18:1) acyltransferase, mitochondrial membrane | monolysocardiolipin (2-18:1, 3-18:0, 4-16:1) + phosphatidylcholine (1-16:1, 2-18:1) ⇌ 1-acylglycerophosphocholine (16:1) + cardiolipin (1-18:1, 2-18:1, 3-18:0, 4-16:1) | cytoplasm | - | TAZ1 [YPR140W] | -
MLCL (2-18:1, 3-18:1, 4-16:1):PC (1-16:1, 2-18:1) acyltransferase, mitochondrial membrane | monolysocardiolipin (2-18:1, 3-18:1, 4-16:1) + phosphatidylcholine (1-16:1, 2-18:1) ⇌ 1-acylglycerophosphocholine (16:1) + cardiolipin (1-18:1, 2-18:1, 3-18:1, 4-16:1) | cytoplasm | - | TAZ1 [YPR140W] | -
MLCL (2-18:1, 3-16:0, 4-18:1):PC (1-16:1, 2-18:1) acyltransferase, mitochondrial membrane | monolysocardiolipin (2-18:1, 3-16:0, 4-18:1) + phosphatidylcholine (1-16:1, 2-18:1) ⇌ 1-acylglycerophosphocholine (16:1) + cardiolipin (1-18:1, 2-18:1, 3-16:0, 4-18:1) | cytoplasm | - | TAZ1 [YPR140W] | -
MLCL (2-18:1, 3-16:1, 4-18:1):PC (1-16:1, 2-18:1) acyltransferase, mitochondrial membrane | monolysocardiolipin (2-18:1, 3-16:1, 4-18:1) + phosphatidylcholine (1-16:1, 2-18:1) ⇌ 1-acylglycerophosphocholine (16:1) + cardiolipin (1-18:1, 2-18:1, 3-16:1, 4-18:1) | cytoplasm | - | TAZ1 [YPR140W] | -
MLCL (1-16:0, 2-16:1, 4-18:1):PC (1-16:1, 2-18:1) acyltransferase, mitochondrial membrane | monolysocardiolipin (1-16:0, 2-16:1, 4-18:1) + phosphatidylcholine (1-16:1, 2-18:1) ⇌ 1-acylglycerophosphocholine (16:1) + cardiolipin (1-16:0, 2-16:1, 3-18:1, 4-18:1) | cytoplasm | - | TAZ1 [YPR140W] | -
MLCL (1-16:1, 2-16:1, 4-18:1):PC (1-16:1, 2-18:1) acyltransferase, mitochondrial membrane | monolysocardiolipin (1-16:1, 2-16:1, 4-18:1) + phosphatidylcholine (1-16:1, 2-18:1) ⇌ 1-acylglycerophosphocholine (16:1) + cardiolipin (1-16:1, 2-16:1, 3-18:1, 4-18:1) | cytoplasm | - | TAZ1 [YPR140W] | -
MLCL (1-18:0, 2-16:1, 4-18:1):PC (1-16:1, 2-18:1) acyltransferase, mitochondrial membrane | monolysocardiolipin (1-18:0, 2-16:1, 4-18:1) + phosphatidylcholine (1-16:1, 2-18:1) ⇌ 1-acylglycerophosphocholine (16:1) + cardiolipin (1-18:0, 2-16:1, 3-18:1, 4-18:1) | cytoplasm | - | TAZ1 [YPR140W] | -
MLCL (1-18:1, 2-16:1, 4-18:1):PC (1-16:1, 2-18:1) acyltransferase, mitochondrial membrane | monolysocardiolipin (1-18:1, 2-16:1, 4-18:1) + phosphatidylcholine (1-16:1, 2-18:1) ⇌ 1-acylglycerophosphocholine (16:1) + cardiolipin (1-18:1, 2-16:1, 3-18:1, 4-18:1) | cytoplasm | - | TAZ1 [YPR140W] | -
MLCL (1-16:1, 2-18:1, 4-18:1):PC (1-16:1, 2-18:1) acyltransferase, mitochondrial membrane | monolysocardiolipin (1-16:1, 2-18:1, 4-18:1) + phosphatidylcholine (1-16:1, 2-18:1) ⇌ 1-acylglycerophosphocholine (16:1) + cardiolipin (1-16:1, 2-18:1, 3-18:1, 4-18:1) | cytoplasm | - | TAZ1 [YPR140W] | -
lysoPC acyltransferase (1-16:1, 2-16:1), mitochondrial membrane | 1-acylglycerophosphocholine (16:1) + palmitoleoyl-CoA(4-) → phosphatidylcholine (1-16:1, 2-16:1) + CoA | cytoplasm | - | - | -
lysoPC acyltransferase (1-16:1, 2-18:1), mitochondrial membrane | 1-acylglycerophosphocholine (16:1) + oleoyl-CoA → phosphatidylcholine (1-16:1, 2-18:1) + CoA | cytoplasm | - | - | -
MLCL (1-16:1, 2-18:1, 4-18:1):PC (1-18:1, 2-18:1) acyltransferase, mitochondrial membrane | monolysocardiolipin (1-16:1, 2-18:1, 4-18:1) + phosphatidylcholine (1-18:1, 2-18:1) ⇌ 1-acylglycerophosphocholine (18:1) + cardiolipin (1-16:1, 2-18:1, 3-18:1, 4-18:1) | cytoplasm | - | TAZ1 [YPR140W] | -
MLCL (1-16:0, 2-18:1, 4-18:1):PC (1-18:1, 2-18:1) acyltransferase, mitochondrial membrane | monolysocardiolipin (1-16:0, 2-18:1, 4-18:1) + phosphatidylcholine (1-18:1, 2-18:1) ⇌ 1-acylglycerophosphocholine (18:1) + cardiolipin (1-16:0, 2-18:1, 3-18:1, 4-18:1) | cytoplasm | - | TAZ1 [YPR140W] | -
lysoPC acyltransferase (1-18:1, 2-16:1), mitochondrial membrane | 1-acylglycerophosphocholine (18:1) + palmitoleoyl-CoA(4-) → phosphatidylcholine (1-18:1, 2-16:1) + CoA | cytoplasm | - | - | -
lysoPC acyltransferase (1-18:1, 2-18:1), mitochondrial membrane | 1-acylglycerophosphocholine (18:1) + oleoyl-CoA → phosphatidylcholine (1-18:1, 2-18:1) + CoA | cytoplasm | - | - | -
PGP phosphatase (1-16:0, 2-16:1), mitochondrial membrane | 3-(3-sn-phosphatidyl)-sn-glycerol 1-phosphate (1-16:0, 2-16:1) + H2O → 2 H+ + phosphatidylglycerol (1-16:0, 2-16:1) + phosphate | cytoplasm | - | GEP4 [YHR100C] | -
PGP phosphatase (1-16:1, 2-16:1), mitochondrial membrane | 3-(3-sn-phosphatidyl)-sn-glycerol 1-phosphate (1-16:1, 2-16:1) + H2O → 2 H+ + phosphate + phosphatidylglycerol (1-16:1, 2-16:1) | cytoplasm | - | GEP4 [YHR100C] | -
PGP phosphatase (1-18:0, 2-16:1), mitochondrial membrane | 3-(3-sn-phosphatidyl)-sn-glycerol 1-phosphate (1-18:0, 2-16:1) + H2O → 2 H+ + phosphate + phosphatidylglycerol (1-18:0, 2-16:1) | cytoplasm | - | GEP4 [YHR100C] | -
PGP phosphatase (1-18:1, 2-16:1), mitochondrial membrane | 3-(3-sn-phosphatidyl)-sn-glycerol 1-phosphate (1-18:1, 2-16:1) + H2O → 2 H+ + phosphate + phosphatidylglycerol (1-18:1, 2-16:1) | cytoplasm | - | GEP4 [YHR100C] | -
PGP phosphatase (1-16:1, 2-18:1), mitochondrial membrane | 3-(3-sn-phosphatidyl)-sn-glycerol 1-phosphate (1-16:1, 2-18:1) + H2O → 2 H+ + phosphate + phosphatidylglycerol (1-16:1, 2-18:1) | cytoplasm | - | GEP4 [YHR100C] | -
LPC phospholipase B (16:1), ER membrane | H2O + 1-acylglycerophosphocholine (16:1) → H+ + palmitoleate + sn-glycero-3-phosphocholine | cytoplasm | - | NTE1 [YML059C] | -
PI phospholipase B (1-16:0, 2-18:1), cell envelope | 1-phosphatidyl-1D-myo-inositol (1-16:0, 2-18:1) + H2O → H+ + oleate + 1-acylglycerophosphoinositol (16:0) | cytoplasm | - | PLB3 [YOL011W] | -
PI phospholipase B (1-16:1, 2-18:1), cell envelope | 1-phosphatidyl-1D-myo-inositol (1-16:1, 2-18:1) + H2O → H+ + oleate + 1-acylglycerophosphoinositol (16:1) | cytoplasm | - | PLB3 [YOL011W] | -
LPI phospholipase B (16:1), cell envelope | H2O + 1-acylglycerophosphoinositol (16:1) → 2 H+ + palmitoleate + 1-(sn-glycero-3-phospho)-1D-myo-inositol | cytoplasm | - | PLB3 [YOL011W] | -
PI phospholipase B (1-18:1, 2-18:1), cell envelope | 1-phosphatidyl-1D-myo-inositol (1-18:1, 2-18:1) + H2O → H+ + oleate + 1-acylglycerophosphoinositol (18:1) | cytoplasm | - | PLB3 [YOL011W] | -
PC phospholipase D (1-16:0, 2-16:1), cell envelope | H+ + phosphatidylcholine (1-16:0, 2-16:1) + H2O → choline + phosphatidate (1-16:0, 2-16:1) | cytoplasm | - | SPO14 [YKR031C] | -
PC phospholipase D (1-16:1, 2-16:1), cell envelope | H+ + H2O + phosphatidylcholine (1-16:1, 2-16:1) → choline + phosphatidate (1-16:1, 2-16:1) | cytoplasm | - | SPO14 [YKR031C] | -
PC phospholipase D (1-18:0, 2-16:1), cell envelope | H+ + H2O + phosphatidylcholine (1-18:0, 2-16:1) → choline + phosphatidate (1-18:0, 2-16:1) | cytoplasm | - | SPO14 [YKR031C] | -
PC phospholipase D (1-18:1, 2-16:1), cell envelope | H+ + H2O + phosphatidylcholine (1-18:1, 2-16:1) → choline + phosphatidate (1-18:1, 2-16:1) | cytoplasm | - | SPO14 [YKR031C] | -
PC phospholipase D (1-16:0, 2-18:1), cell envelope | H+ + H2O + phosphatidylcholine (1-16:0, 2-18:1) → choline + phosphatidate (1-16:0, 2-18:1) | cytoplasm | - | SPO14 [YKR031C] | -
PC phospholipase D (1-16:1, 2-18:1), cell envelope | H+ + H2O + phosphatidylcholine (1-16:1, 2-18:1) → choline + phosphatidate (1-16:1, 2-18:1) | cytoplasm | - | SPO14 [YKR031C] | -
PC phospholipase D (1-18:0, 2-18:1), cell envelope | H+ + H2O + phosphatidylcholine (1-18:0, 2-18:1) → choline + phosphatidate (1-18:0, 2-18:1) | cytoplasm | - | SPO14 [YKR031C] | -
PC phospholipase D (1-18:1, 2-18:1), cell envelope | H+ + H2O + phosphatidylcholine (1-18:1, 2-18:1) → choline + phosphatidate (1-18:1, 2-18:1) | cytoplasm | - | SPO14 [YKR031C] | -